One subsystem of AGORA2 Helicobacter pylori Hp H 30, a genome-scale metabolic model of Helicobacter pylori Hp H 30, version 2.01: 6 reactions and 6 genes.
Reactions are grouped by the subsystem they have in other AGORA2 strains.

1. ATP synthase (four protons for one ATP), periplasmatic
   ADP [cytoplasm] + 4 proton [periplasm] + hydrogenphosphate [cytoplasm] -> ATP [cytoplasm] + Water [cytoplasm] + 3 proton [cytoplasm]

2. cytochrome-c oxidase (2 protons), EC 1.9.3.1
   2 Ferrocytochrome C + 2 proton + 0.5 O2 -> 2 Ferricytochrome c + Water  (cytoplasm)
   Genes: AYS27_RS01100 or AYS27_RS01095 or AYS27_RS01090 or AYS27_RS01085

3. Cytochrome oxidase, proton pump (Menaquinol), periplasmatic
   4 proton [cytoplasm] + Menaquinol 8 [cytoplasm] + 0.5 O2 [cytoplasm] -> Water [cytoplasm] + 4 proton [periplasm] + Menaquinone 8 [cytoplasm]

4. Fe2 NAD oxidoreductase
   2 Fe2+ + proton + Nicotinamide adenine dinucleotide <-> 2 Fe3+ + Nicotinamide adenine dinucleotide - reduced  (cytoplasm)
   Genes: AYS27_RS01565

5. flavin reductase (NAD), EC 1.5.1.36, 1.5.1.41
   proton + Nicotinamide adenine dinucleotide - reduced + Riboflavin -> Nicotinamide adenine dinucleotide + Reduced riboflavin  (cytoplasm)
   Genes: AYS27_RS03525

6. NADH dehydrogenase (ubiquinone-8 & 3.5 protons), periplasmatic
   4.5 proton [cytoplasm] + Nicotinamide adenine dinucleotide - reduced [cytoplasm] + Ubiquinone-8 [cytoplasm] -> 3.5 proton [periplasm] + Nicotinamide adenine dinucleotide [cytoplasm] + Ubiquinol-8 [cytoplasm]

Subsystem: Respiration